One subsystem of AGORA2 Bifidobacterium animalis lactis V9, a genome-scale metabolic model of Bifidobacterium animalis lactis V9, version 2.01: 120 reactions and 59 genes.

1. 4-aminobenzoic acid transport via proton symport
   4-Aminobenzoate [extracellular space] + H+ [extracellular space] => 4-Aminobenzoate [cytosol] + H+ [cytosol]

2. Acetaldehyde Reversible Transport
   Acetaldehyde [extracellular space] <=> Acetaldehyde [cytosol]
   MetaNetX MNXR95212

3. acetate transporter
   Acetate [extracellular space] <=> Acetate [cytosol]

4. L-alanyl-L-aspartate transport via ABC system
   L-alanyl-L-aspartate [extracellular space] + ATP [cytosol] + H2O [cytosol] => ADP [cytosol] + L-alanyl-L-aspartate [cytosol] + H+ [cytosol] + phosphate [cytosol]
   Genes: 573236.5.peg.1299 or 573236.5.peg.1207
   MetaNetX MNXR66728

5. L-alanyl-L-glutamine transport via ABC system
   L-alanyl-L-glutamine [extracellular space] + ATP [cytosol] + H2O [cytosol] => ADP [cytosol] + L-alanyl-L-glutamine [cytosol] + H+ [cytosol] + phosphate [cytosol]
   Genes: 573236.5.peg.1299 or 573236.5.peg.1207
   MetaNetX MNXR66733

6. L-alanyl-L-glutamate transport via ABC system
   L-alanyl-L-glutamate [extracellular space] + ATP [cytosol] + H2O [cytosol] => ADP [cytosol] + L-alanyl-L-glutamate [cytosol] + H+ [cytosol] + phosphate [cytosol]
   Genes: 573236.5.peg.1299 or 573236.5.peg.1207
   MetaNetX MNXR27782

7. L-alanylglycine transport via ABC system
   L-alanylglycine [extracellular space] + ATP [cytosol] + H2O [cytosol] => ADP [cytosol] + L-alanylglycine [cytosol] + H+ [cytosol] + phosphate [cytosol]
   Genes: 573236.5.peg.1299 or 573236.5.peg.1207
   MetaNetX MNXR66734

8. L-alanyl-L-histidine transport via ABC system
   L-alanyl-L-histidine [extracellular space] + ATP [cytosol] + H2O [cytosol] => ADP [cytosol] + L-alanyl-L-histidine [cytosol] + H+ [cytosol] + phosphate [cytosol]
   Genes: 573236.5.peg.1299 or 573236.5.peg.1207
   MetaNetX MNXR66735

9. L-alanyl-L-leucine transport via ABC system
   L-alanyl-L-leucine [extracellular space] + ATP [cytosol] + H2O [cytosol] => ADP [cytosol] + L-alanyl-L-leucine [cytosol] + H+ [cytosol] + phosphate [cytosol]
   Genes: 573236.5.peg.1299 or 573236.5.peg.1207
   MetaNetX MNXR66736

10. L-alanyl-L-threonine transport via ABC system
   L-alanyl-L-threonine [extracellular space] + ATP [cytosol] + H2O [cytosol] => ADP [cytosol] + L-alanyl-L-threonine [cytosol] + H+ [cytosol] + phosphate [cytosol]
   Genes: 573236.5.peg.1299 or 573236.5.peg.1207
   MetaNetX MNXR79909

11. L-arabinose transport via ABC system, EC 3.6.3.17
   L-arabinose [extracellular space] + ATP [cytosol] + H2O [cytosol] => ADP [cytosol] + L-arabinose [cytosol] + H+ [cytosol] + phosphate [cytosol]
   Genes: 573236.5.peg.1594 and (573236.5.peg.1141 or 573236.5.peg.1596 or 573236.5.peg.1575) and 573236.5.peg.1595
   MetaNetX MNXR774

12. L-asparagine reversible transport via proton symport
   L-asparagine [extracellular space] + H+ [extracellular space] <=> L-asparagine [cytosol] + H+ [cytosol]
   MetaNetX MNXR849

13. Bile acid transport, cholate
   Cholate [extracellular space] + H+ [extracellular space] <=> Cholate [cytosol] + H+ [cytosol]

14. Bile acid transport, chenodeoxycholate
   chenodeoxycholate [extracellular space] + H+ [extracellular space] <=> chenodeoxycholate [cytosol] + H+ [cytosol]

15. Biotin transport via ABC system
   ATP [cytosol] + Biotin [extracellular space] + H2O [cytosol] => ADP [cytosol] + Biotin [cytosol] + H+ [cytosol] + phosphate [cytosol]
   Genes: 573236.5.peg.326
   MetaNetX MNXR27598

16. butanesulfonate transport via ABC system
   ATP [cytosol] + butanesulfonate [extracellular space] + H2O [cytosol] => ADP [cytosol] + butanesulfonate [cytosol] + H+ [cytosol] + phosphate [cytosol]
   Genes: 573236.5.peg.1028 and 573236.5.peg.1027 and 573236.5.peg.1029
   MetaNetX MNXR55116

17. Calcium transport via proton antiport, irreversible
   calcium(2+) [extracellular space] + H+ [cytosol] => calcium(2+) [cytosol] + H+ [extracellular space]
   MetaNetX MNXR1036

18. cadmium transport out via ABC system, EC 3.6.3.3, 3.6.3.46
   ATP [cytosol] + Cadmium [cytosol] + H2O [cytosol] => ADP [cytosol] + Cadmium [extracellular space] + H+ [cytosol] + phosphate [cytosol]
   Genes: 573236.5.peg.100 or 573236.5.peg.1056 or 573236.5.peg.1485
   MetaNetX MNXR19981

19. L-cysteinylglycine transport via ABC system
   ATP [cytosol] + L-cysteinylglycine [extracellular space] + H2O [cytosol] => ADP [cytosol] + L-cysteinylglycine [cytosol] + H+ [cytosol] + phosphate [cytosol]
   Genes: 573236.5.peg.1299 or 573236.5.peg.1207
   MetaNetX MNXR1130

20. CO2 Transporter via Diffusion
   CO2 [extracellular space] <=> CO2 [cytosol]
   MetaNetX MNXR96810

21. cobalt transport in/out via permease (no H+)
   Co2+ [cytosol] <=> Co2+ [extracellular space]
   Genes: 573236.5.peg.766
   MetaNetX MNXR82021

22. Deoxycholate exporter
   deoxycholic acid [cytosol] + H+ [cytosol] <=> deoxycholic acid [extracellular space] + H+ [extracellular space]

23. Dextrin uptake via ABC transporter
   ATP [cytosol] + Dextrin [extracellular space] + H2O [cytosol] => ADP [cytosol] + Dextrin [cytosol] + H+ [cytosol] + phosphate [cytosol]

24. ethanesulfonate transport via ABC system
   ATP [cytosol] + ethanesulfonate [extracellular space] + H2O [cytosol] => ADP [cytosol] + ethanesulfonate [cytosol] + H+ [cytosol] + phosphate [cytosol]
   Genes: 573236.5.peg.1028 and 573236.5.peg.1027 and 573236.5.peg.1029
   MetaNetX MNXR68817

25. ethanol reversible transport via proton symport
   Ethanol [extracellular space] + H+ [extracellular space] <=> Ethanol [cytosol] + H+ [cytosol]

26. iron (II) transport via ABC system
   ATP [cytosol] + Fe2+ [extracellular space] + H2O [cytosol] => ADP [cytosol] + Fe2+ [cytosol] + H+ [cytosol] + phosphate [cytosol]
   Genes: 573236.5.peg.1046
   MetaNetX MNXR2211

27. iron (III) transport via ABC system, EC 3.6.3.30
   ATP [cytosol] + Fe3+ [extracellular space] + H2O [cytosol] => ADP [cytosol] + Fe3+ [cytosol] + H+ [cytosol] + phosphate [cytosol]
   MetaNetX MNXR2227

28. formate transport via diffusion
   Formate [extracellular space] <=> Formate [cytosol]

29. fumarate irreversible transport via symport
   Fumarate [extracellular space] + H+ [extracellular space] => Fumarate [cytosol] + H+ [cytosol]

30. galactosamine transport (proton symport)
   D-Galactosamine [extracellular space] + H+ [extracellular space] <=> D-Galactosamine [cytosol] + H+ [cytosol]

31. D-glucose transport via ABC system, EC 3.6.3.17
   ATP [cytosol] + D-glucose [extracellular space] + H2O [cytosol] => ADP [cytosol] + D-glucose [cytosol] + H+ [cytosol] + phosphate [cytosol]
   Genes: 573236.5.peg.1594 and (573236.5.peg.1141 or 573236.5.peg.1596 or 573236.5.peg.1575) and 573236.5.peg.1595
   MetaNetX MNXR93922

32. L-glutamine transport via ABC system, EC 3.6.3.21
   ATP [cytosol] + L-glutamine [extracellular space] + H2O [cytosol] => ADP [cytosol] + L-glutamine [cytosol] + H+ [cytosol] + phosphate [cytosol]
   Genes: 573236.5.peg.1284
   MetaNetX MNXR2704

33. Glycyl-L-asparagine transport via ABC system
   ATP [cytosol] + Glycyl-L-asparagine [extracellular space] + H2O [cytosol] => ADP [cytosol] + Glycyl-L-asparagine [cytosol] + H+ [cytosol] + phosphate [cytosol]
   Genes: 573236.5.peg.1299 or 573236.5.peg.1207
   MetaNetX MNXR66738

34. Glycyl-L-aspartate transport via ABC system
   ATP [cytosol] + Glycyl-L-aspartate [extracellular space] + H2O [cytosol] => ADP [cytosol] + Glycyl-L-aspartate [cytosol] + H+ [cytosol] + phosphate [cytosol]
   Genes: 573236.5.peg.1299 or 573236.5.peg.1207
   MetaNetX MNXR66732

35. Gly-Cys ABC transporter
   ATP [cytosol] + Gly-Cys [extracellular space] + H2O [cytosol] => ADP [cytosol] + Gly-Cys [cytosol] + H+ [cytosol] + phosphate [cytosol]
   Genes: 573236.5.peg.1299 or 573236.5.peg.1207
   MetaNetX MNXR29608

36. Glycerol Transport via Channel
   Glycerol [cytosol] <=> Glycerol [extracellular space]
   Genes: 573236.5.peg.1496
   MetaNetX MNXR100343

37. Glycyl-L-glutamine transport via ABC system
   ATP [cytosol] + Glycyl-L-glutamine [extracellular space] + H2O [cytosol] => ADP [cytosol] + Glycyl-L-glutamine [cytosol] + H+ [cytosol] + phosphate [cytosol]
   Genes: 573236.5.peg.1299 or 573236.5.peg.1207
   MetaNetX MNXR66739

38. Glycyl-L-glutamate transport via ABC system
   ATP [cytosol] + Glycyl-L-glutamate [extracellular space] + H2O [cytosol] => ADP [cytosol] + Glycyl-L-glutamate [cytosol] + H+ [cytosol] + phosphate [cytosol]
   Genes: 573236.5.peg.1299 or 573236.5.peg.1207
   MetaNetX MNXR66729

39. Transport of Glycylleucine by the Apical Pept1 Amino Acid Transporters
   Glycylleucine [extracellular space] + H+ [extracellular space] => Glycylleucine [cytosol] + H+ [cytosol]
   Genes: 573236.5.peg.1299 or 573236.5.peg.1207
   MetaNetX MNXR100350

40. Glycyl-L-methionine transport via ABC system
   ATP [cytosol] + Glycyl-L-methionine [extracellular space] + H2O [cytosol] => ADP [cytosol] + Glycyl-L-methionine [cytosol] + H+ [cytosol] + phosphate [cytosol]
   Genes: 573236.5.peg.1299 or 573236.5.peg.1207
   MetaNetX MNXR66730

41. Glycyl-L-phenylalanine transport via ABC system
   ATP [cytosol] + Glycylphenylalanine [extracellular space] + H2O [cytosol] => ADP [cytosol] + Glycylphenylalanine [cytosol] + H+ [cytosol] + phosphate [cytosol]
   Genes: 573236.5.peg.1299 or 573236.5.peg.1207
   MetaNetX MNXR29610

42. Glycyl-L-proline transport via ABC system
   ATP [cytosol] + Glycylproline [extracellular space] + H2O [cytosol] => ADP [cytosol] + Glycylproline [cytosol] + H+ [cytosol] + phosphate [cytosol]
   Genes: 573236.5.peg.1299 or 573236.5.peg.1207
   MetaNetX MNXR27780

43. Glycyl-L-tyrosine transport via ABC system
   ATP [cytosol] + Glycyl-L-tyrosine [extracellular space] + H2O [cytosol] => ADP [cytosol] + Glycyl-L-tyrosine [cytosol] + H+ [cytosol] + phosphate [cytosol]
   Genes: 573236.5.peg.1299 or 573236.5.peg.1207
   MetaNetX MNXR29611

44. H2O Transport via Diffusion
   H2O [extracellular space] <=> H2O [cytosol]
   MetaNetX MNXR98641

45. Heme transport via ABC system, EC 3.6.3.41
   ATP [cytosol] + H2O [cytosol] + Protoheme [extracellular space] => ADP [cytosol] + H+ [cytosol] + Protoheme [cytosol] + phosphate [cytosol]
   MetaNetX MNXR76153

46. hexanesulfonate transport via ABC system
   ATP [cytosol] + H2O [cytosol] + hexanesulfonate [extracellular space] => ADP [cytosol] + H+ [cytosol] + hexanesulfonate [cytosol] + phosphate [cytosol]
   Genes: 573236.5.peg.1028 and 573236.5.peg.1027 and 573236.5.peg.1029
   MetaNetX MNXR79916

47. Mercury (Hg+2) ABC transporter
   ATP [cytosol] + H2O [cytosol] + Hg2+ [cytosol] => ADP [cytosol] + H+ [cytosol] + Hg2+ [extracellular space] + phosphate [cytosol]
   Genes: 573236.5.peg.100 or 573236.5.peg.1056 or 573236.5.peg.1485
   MetaNetX MNXR2956

48. L-histidine reversible transport via proton symport
   H+ [extracellular space] + L-histidine [extracellular space] <=> H+ [cytosol] + L-histidine [cytosol]
   MetaNetX MNXR2972

49. Hypoxanthine Transport
   Hypoxanthine [extracellular space] <=> Hypoxanthine [cytosol]
   Genes: 573236.5.peg.364
   MetaNetX MNXR100749

50. L-isoleucine transport via ABC system
   ATP [cytosol] + H2O [cytosol] + L-isoleucine [extracellular space] => ADP [cytosol] + H+ [cytosol] + L-isoleucine [cytosol] + phosphate [cytosol]
   Genes: (573236.5.peg.137 or 573236.5.peg.141 or 573236.5.peg.178) or 573236.5.peg.134 or 573236.5.peg.136 or 573236.5.peg.135 or 573236.5.peg.133
   MetaNetX MNXR3094

51. L-isoleucine reversible transport via proton symport
   H+ [extracellular space] + L-isoleucine [extracellular space] <=> H+ [cytosol] + L-isoleucine [cytosol]
   Genes: 573236.5.peg.1054
   MetaNetX MNXR3095

52. isethionate transport via ABC system
   ATP [cytosol] + H2O [cytosol] + Isethionic acid [extracellular space] => ADP [cytosol] + H+ [cytosol] + Isethionic acid [cytosol] + phosphate [cytosol]
   Genes: 573236.5.peg.1028 and 573236.5.peg.1027 and 573236.5.peg.1029
   MetaNetX MNXR3136

53. Lithocholate exporter
   lithocholate [cytosol] + H+ [cytosol] <=> lithocholate [extracellular space] + H+ [extracellular space]

54. lactose transport via ABC system (import)
   ATP [cytosol] + H2O [cytosol] + Lactose [extracellular space] => ADP [cytosol] + H+ [cytosol] + Lactose [cytosol] + phosphate [cytosol]
   MetaNetX MNXR3207

55. L-cysteate transport via ABC system
   L-cysteate(1-) [extracellular space] + ATP [cytosol] + H2O [cytosol] => L-cysteate(1-) [cytosol] + ADP [cytosol] + H+ [cytosol] + phosphate [cytosol]
   Genes: 573236.5.peg.1028 and 573236.5.peg.1027 and 573236.5.peg.1029
   MetaNetX MNXR27800

56. L-leucine transport via ABC system
   ATP [cytosol] + H2O [cytosol] + L-leucine [extracellular space] => ADP [cytosol] + H+ [cytosol] + L-leucine [cytosol] + phosphate [cytosol]
   Genes: (573236.5.peg.137 or 573236.5.peg.141 or 573236.5.peg.178) or 573236.5.peg.134 or 573236.5.peg.136 or 573236.5.peg.135 or 573236.5.peg.133
   MetaNetX MNXR3222

57. L-leucine reversible transport via proton symport
   H+ [extracellular space] + L-leucine [extracellular space] <=> H+ [cytosol] + L-leucine [cytosol]
   Genes: 573236.5.peg.1054
   MetaNetX MNXR3223

58. L-lysine transport via ABC system, EC 3.6.3.21
   ATP [cytosol] + H2O [cytosol] + L-lysine [extracellular space] => ADP [cytosol] + H+ [cytosol] + L-lysine [cytosol] + phosphate [cytosol]
   Genes: 573236.5.peg.1282
   MetaNetX MNXR3354

59. L-Lactate Reversible Transport via Proton Symport
   H+ [extracellular space] + L-lactate [extracellular space] <=> H+ [cytosol] + L-lactate [cytosol]
   MetaNetX MNXR101277

60. maltohexaose transport via ABC system
   ATP [cytosol] + H2O [cytosol] + Maltohexaose [extracellular space] => ADP [cytosol] + H+ [cytosol] + Maltohexaose [cytosol] + phosphate [cytosol]
   Genes: 573236.5.peg.1608 or (573236.5.peg.1567 or 573236.5.peg.525) or 573236.5.peg.1566 or (573236.5.peg.1565 or 573236.5.peg.527)
   MetaNetX MNXR55687

61. Maltotriose transport via ABC system, EC 3.6.3
   ATP [cytosol] + H2O [cytosol] + maltotriose [extracellular space] => ADP [cytosol] + H+ [cytosol] + maltotriose [cytosol] + phosphate [cytosol]
   Genes: 573236.5.peg.1566 and (573236.5.peg.1567 or 573236.5.peg.525) and 573236.5.peg.1608 and (573236.5.peg.1565 or 573236.5.peg.527)
   MetaNetX MNXR55689

62. maltose transport via ABC system, EC 3.6.3.19
   ATP [cytosol] + H2O [cytosol] + Maltose [extracellular space] => ADP [cytosol] + H+ [cytosol] + Maltose [cytosol] + phosphate [cytosol]
   Genes: 573236.5.peg.1608 or (573236.5.peg.1566 and (573236.5.peg.1567 or 573236.5.peg.525) and (573236.5.peg.1565 or 573236.5.peg.527)) or (573236.5.peg.1594 and (573236.5.peg.1141 or 573236.5.peg.1596 or 573236.5.peg.1575) and 573236.5.peg.1595)
   MetaNetX MNXR3403

63. mannotriose transport via ABC transporter
   ATP [cytosol] + H2O [cytosol] + mannotriose (beta-1,4) [extracellular space] => ADP [cytosol] + H+ [cytosol] + mannotriose (beta-1,4) [cytosol] + phosphate [cytosol]

64. melibiose transport via ABC system (import)
   ATP [cytosol] + H2O [cytosol] + Melibiose [extracellular space] => ADP [cytosol] + H+ [cytosol] + Melibiose [cytosol] + phosphate [cytosol]

65. L-methionyl-L-alanine transport via ABC system
   ATP [cytosol] + H2O [cytosol] + L-methionyl-L-alanine [extracellular space] => ADP [cytosol] + H+ [cytosol] + L-methionyl-L-alanine [cytosol] + phosphate [cytosol]
   Genes: 573236.5.peg.1299 or 573236.5.peg.1207
   MetaNetX MNXR79907

66. D-methionine transport via ABC system
   ATP [cytosol] + H2O [cytosol] + D-Methionine [extracellular space] => ADP [cytosol] + H+ [cytosol] + D-Methionine [cytosol] + phosphate [cytosol]
   Genes: (573236.5.peg.1291 or 573236.5.peg.1097) and (573236.5.peg.1095 or 573236.5.peg.1289)
   MetaNetX MNXR3489

67. L-methionine S-oxide transport via ABC system
   ATP [cytosol] + H2O [cytosol] + L-Methionine Sulfoxide [extracellular space] => ADP [cytosol] + H+ [cytosol] + L-Methionine Sulfoxide [cytosol] + phosphate [cytosol]
   Genes: (573236.5.peg.1291 or 573236.5.peg.1097) and (573236.5.peg.1095 or 573236.5.peg.1289)
   MetaNetX MNXR3496

68. L-methionine R-oxide transport via ABC system
   ATP [cytosol] + H2O [cytosol] + L-methionine-R-sulfoxide [extracellular space] => ADP [cytosol] + H+ [cytosol] + L-methionine-R-sulfoxide [cytosol] + phosphate [cytosol]
   Genes: (573236.5.peg.1291 or 573236.5.peg.1097) and (573236.5.peg.1095 or 573236.5.peg.1289)
   MetaNetX MNXR27805

69. L-methionine transport via ABC system
   ATP [cytosol] + H2O [cytosol] + L-methionine [extracellular space] => ADP [cytosol] + H+ [cytosol] + L-methionine [cytosol] + phosphate [cytosol]
   Genes: (573236.5.peg.1291 or 573236.5.peg.1097) and (573236.5.peg.1095 or 573236.5.peg.1289)
   MetaNetX MNXR3503

70. Menaquinone secretion (menaquinone 7)
   Menaquinone 7 [extracellular space] => Menaquinone 7 [cytosol]
   MetaNetX MNXR80882

71. manganese transport in via proton symport
   H+ [extracellular space] + Mn2+ [extracellular space] => H+ [cytosol] + Mn2+ [cytosol]
   Genes: 573236.5.peg.1409
   MetaNetX MNXR69476

72. MOPS transport via ABC system
   ATP [cytosol] + H2O [cytosol] + 3-(n-Morpholino)Propanesulfonic Acid [extracellular space] => ADP [cytosol] + H+ [cytosol] + 3-(n-Morpholino)Propanesulfonic Acid [cytosol] + phosphate [cytosol]
   Genes: 573236.5.peg.1028 and 573236.5.peg.1027 and 573236.5.peg.1029
   MetaNetX MNXR79918

73. methanesulfonate transport via ABC system (periplasm)
   ATP [cytosol] + H2O [cytosol] + methanesulfonate [extracellular space] => ADP [cytosol] + H+ [cytosol] + methanesulfonate [cytosol] + phosphate [cytosol]
   Genes: 573236.5.peg.1028 and 573236.5.peg.1027 and 573236.5.peg.1029
   MetaNetX MNXR3635

74. Transport of Thf, Extracellular
   5-Methyltetrahydrofolate [cytosol] => 5-Methyltetrahydrofolate [extracellular space]

75. Uptake of Nicotinic Acid
   Nicotinate [extracellular space] => Nicotinate [cytosol]
   MetaNetX MNXR3743

76. Sodium Proton Antiporter (H:Na Is 1:1)
   H+ [extracellular space] + Sodium [cytosol] <=> H+ [cytosol] + Sodium [extracellular space]
   Genes: (573236.5.peg.1601) or 573236.5.peg.1082 or 573236.5.peg.1601
   MetaNetX MNXR101803

77. Transport of Ammonium ion, EC 3.2.1.18
   Ammonium [extracellular space] <=> Ammonium [cytosol]
   MetaNetX MNXR82602

78. O2 Transport (Diffusion)
   O2 [extracellular space] <=> O2 [cytosol]
   MetaNetX MNXR102090

79. Octadecanoate transport via proton symport
   H+ [extracellular space] + octadecanoate (n-C18:0) [extracellular space] => H+ [cytosol] + octadecanoate (n-C18:0) [cytosol]
   MetaNetX MNXR3943

80. Lead (Pb+2) ABC transporter
   ATP [cytosol] + H2O [cytosol] + Lead [cytosol] => ADP [cytosol] + H+ [cytosol] + Lead [extracellular space] + phosphate [cytosol]
   Genes: 573236.5.peg.100 or 573236.5.peg.1056 or 573236.5.peg.1485
   MetaNetX MNXR94339

81. L-phenylalanine reversible transport via proton symport
   H+ [extracellular space] + L-phenylalanine [extracellular space] <=> H+ [cytosol] + L-phenylalanine [cytosol]
   Genes: 573236.5.peg.162
   MetaNetX MNXR29122

82. phosphate transport via ABC system, EC 3.6.3.27
   ATP [cytosol] + H2O [cytosol] + phosphate [extracellular space] => ADP [cytosol] + H+ [cytosol] + 2 phosphate [cytosol]
   Genes: 573236.5.peg.363 and 573236.5.peg.361 and 573236.5.peg.362 and 573236.5.peg.360
   MetaNetX MNXR4293

83. Pantothenate transport via ECF transporter
   ATP [cytosol] + H2O [cytosol] + (R)-Pantothenate [extracellular space] => ADP [cytosol] + H+ [cytosol] + phosphate [cytosol] + (R)-Pantothenate [cytosol]

84. Transport of Pyridoxamine via Diffusion
   Pyridoxamine [extracellular space] <=> Pyridoxamine [cytosol]
   Genes: 573236.5.peg.1057
   MetaNetX MNXR103358

85. Transport of Pyridoxine via Diffusion
   Pyridoxine [extracellular space] <=> Pyridoxine [cytosol]
   Genes: 573236.5.peg.1057
   MetaNetX MNXR103364

86. Transport of Pyridoxal
   Pyridoxal [extracellular space] <=> Pyridoxal [cytosol]
   Genes: 573236.5.peg.1057
   MetaNetX MNXR103370

87. raffinose transport via ABC system (import)
   ATP [cytosol] + H2O [cytosol] + Raffinose [extracellular space] => ADP [cytosol] + H+ [cytosol] + phosphate [cytosol] + Raffinose [cytosol]

88. riboflavin transport in via proton symport reversible
   H+ [extracellular space] + Riboflavin [extracellular space] <=> H+ [cytosol] + Riboflavin [cytosol]
   Genes: 573236.5.peg.708
   MetaNetX MNXR4624

89. D-ribose transport via ABC system, EC 3.6.3.17
   ATP [cytosol] + H2O [cytosol] + D-ribose [extracellular space] => ADP [cytosol] + H+ [cytosol] + phosphate [cytosol] + D-ribose [cytosol]
   MetaNetX MNXR69860

90. Siroheme transport via ABC system
   ATP [cytosol] + H2O [cytosol] + Siroheme [extracellular space] => ADP [cytosol] + H+ [cytosol] + phosphate [cytosol] + Siroheme [cytosol]

91. sulfate transport in via proton symport
   H+ [extracellular space] + sulfate [extracellular space] <=> H+ [cytosol] + sulfate [cytosol]
   MetaNetX MNXR4870

92. spermidine transport via ABC system, EC 3.6.3.31
   ATP [cytosol] + H2O [cytosol] + Spermidine [extracellular space] => ADP [cytosol] + H+ [cytosol] + phosphate [cytosol] + Spermidine [cytosol]
   MetaNetX MNXR29075

93. stachyose transport via ABC system (import)
   ATP [cytosol] + H2O [cytosol] + Stachyose [extracellular space] => ADP [cytosol] + H+ [cytosol] + phosphate [cytosol] + Stachyose [cytosol]

94. succinate transport via proton symport
   H+ [extracellular space] + Succinate [extracellular space] <=> H+ [cytosol] + Succinate [cytosol]
   MetaNetX MNXR4949

95. sucrose transport in via proton symport
   H+ [extracellular space] + Sucrose [extracellular space] => H+ [cytosol] + Sucrose [cytosol]
   MetaNetX MNXR4961

96. sulfoacetate transport via ABC system
   ATP [cytosol] + H2O [cytosol] + sulfoacetate [extracellular space] => ADP [cytosol] + H+ [cytosol] + phosphate [cytosol] + sulfoacetate [cytosol]
   Genes: 573236.5.peg.1028 and 573236.5.peg.1027 and 573236.5.peg.1029
   MetaNetX MNXR4964

97. taurine transport via ABC system, EC 3.6.3.36
   ATP [cytosol] + H2O [cytosol] + Taurine [extracellular space] => ADP [cytosol] + H+ [cytosol] + phosphate [cytosol] + Taurine [cytosol]
   Genes: 573236.5.peg.1028 and 573236.5.peg.1027 and 573236.5.peg.1029
   MetaNetX MNXR4988

98. Tetrahydrofolate secretion
   5,6,7,8-Tetrahydrofolate [cytosol] => 5,6,7,8-Tetrahydrofolate [extracellular space]

99. thiamine transport via ABC system
   ATP [cytosol] + H2O [cytosol] + Thiamin [extracellular space] => ADP [cytosol] + H+ [cytosol] + phosphate [cytosol] + Thiamin [cytosol]
   Genes: 573236.5.peg.728
   MetaNetX MNXR5051

100. L-tryptophan reversible transport via proton symport
   H+ [extracellular space] + L-tryptophan [extracellular space] <=> H+ [cytosol] + L-tryptophan [cytosol]
   Genes: 573236.5.peg.162
   MetaNetX MNXR5145

101. L-tyrosine reversible transport via proton symport
   H+ [extracellular space] + L-tyrosine [extracellular space] <=> H+ [cytosol] + L-tyrosine [cytosol]
   Genes: 573236.5.peg.162
   MetaNetX MNXR5180

102. Urea Transport via Facilitate Diffusion
   Urea [extracellular space] <=> Urea [cytosol]
   MetaNetX MNXR105156

103. Uridine Transport in via Proton Symport Reversible
   H+ [extracellular space] + Uridine [extracellular space] <=> H+ [cytosol] + Uridine [cytosol]
   MetaNetX MNXR5310

104. L-valine transport via ABC system
   ATP [cytosol] + H2O [cytosol] + L-valine [extracellular space] => ADP [cytosol] + H+ [cytosol] + phosphate [cytosol] + L-valine [cytosol]
   Genes: (573236.5.peg.137 or 573236.5.peg.141 or 573236.5.peg.178) or 573236.5.peg.134 or 573236.5.peg.136 or 573236.5.peg.133 or 573236.5.peg.135
   MetaNetX MNXR5322

105. L-valine reversible transport via proton symport
   H+ [extracellular space] + L-valine [extracellular space] <=> H+ [cytosol] + L-valine [cytosol]
   Genes: 573236.5.peg.1054
   MetaNetX MNXR5323

106. xanthine transport in via proton symport
   H+ [extracellular space] + Xanthine [extracellular space] <=> H+ [cytosol] + Xanthine [cytosol]
   Genes: 573236.5.peg.955
   MetaNetX MNXR5350

107. D-xylose transport via ABC system
   ATP [cytosol] + H2O [cytosol] + aldehydo-D-xylose [extracellular space] => ADP [cytosol] + H+ [cytosol] + phosphate [cytosol] + aldehydo-D-xylose [cytosol]
   MetaNetX MNXR79874

108. D-Xylose Reversible Transport
   aldehydo-D-xylose [extracellular space] <=> aldehydo-D-xylose [cytosol]
   Genes: 573236.5.peg.1585
   MetaNetX MNXR105270

109. zinc transport via ABC system, EC 3.6.3.5
   ATP [cytosol] + H2O [cytosol] + Zinc [extracellular space] => ADP [cytosol] + H+ [cytosol] + phosphate [cytosol] + Zinc [cytosol]
   Genes: 573236.5.peg.1000 and (573236.5.peg.365 or 573236.5.peg.998) and 573236.5.peg.1001
   MetaNetX MNXR5385

110. Major Facilitator(MFS) TCDB:2.A.1.14.6
   Chloride [extracellular space] <=> Chloride [cytosol]
   Genes: 573236.5.peg.1087
   MetaNetX MNXR1218

111. Copper transport via ABC system, EC 3.6.3.4
   ATP [cytosol] + Cu2+ [extracellular space] + H2O [cytosol] => ADP [cytosol] + Cu2+ [cytosol] + H+ [cytosol] + phosphate [cytosol]
   Genes: 573236.5.peg.100 or 573236.5.peg.1056 or 573236.5.peg.1485
   MetaNetX MNXR19990

112. Copper export via ATPase, EC 3.6.3, 3.6.3.4
   ATP [cytosol] + Cu2+ [cytosol] + H2O [cytosol] => ADP [cytosol] + Cu2+ [extracellular space] + H+ [cytosol] + phosphate [cytosol]
   Genes: 573236.5.peg.100 or 573236.5.peg.1056 or 573236.5.peg.1485
   MetaNetX MNXR19990

113. Folate transport via ECF transporter
   ATP [cytosol] + Folate [extracellular space] + H2O [cytosol] => ADP [cytosol] + Folate [cytosol] + H+ [cytosol] + phosphate [cytosol]

114. Folate secretion
   Folate [cytosol] => Folate [extracellular space]

115. potassium transport via uniport reversible (facilitated diffusion)
   potassium [extracellular space] <=> potassium [cytosol]
   MetaNetX MNXR3189

116. potassium proton antiporter irreversible
   H+ [extracellular space] + potassium [cytosol] => H+ [cytosol] + potassium [extracellular space]
   Genes: 573236.5.peg.750 or 573236.5.peg.751

117. magnesium transport via ABC system, EC 3.6.3.2
   ATP [cytosol] + H2O [cytosol] + magnesium [extracellular space] => ADP [cytosol] + H+ [cytosol] + magnesium [cytosol] + phosphate [cytosol]
   MetaNetX MNXR3513

118. magnesium transport in/out via permease (no H+)
   magnesium [cytosol] <=> magnesium [extracellular space]
   Genes: 573236.5.peg.766
   MetaNetX MNXR3516

119. ornithine transport via ABC system, EC 3.6.3.21
   ATP [cytosol] + H2O [cytosol] + Ornithine [extracellular space] => ADP [cytosol] + H+ [cytosol] + Ornithine [cytosol] + phosphate [cytosol]
   Genes: 573236.5.peg.1282
   MetaNetX MNXR51005

120. Y+Lat2 Utilized Transport
   L-arginine [extracellular space] + Ornithine [cytosol] <=> L-arginine [cytosol] + Ornithine [extracellular space]
   Genes: 573236.5.peg.1296
   MetaNetX MNXR30738

Subsystem: Transport, extracellular